# Fatty acid biosynthesis - Wolbachia endosymbiont of Zaprionus tsacasi
KEGG pathway wezt00061
Organism: Wolbachia endosymbiont of Zaprionus tsacasi (Prokaryotes > Bacteria > Alphaproteobacteria > Wolbachia)
The steps and any description are KEGG's general ones. This genome's genes are matched to them by orthology.
Only part of this genome's gene assignments is listed here.
Class: Metabolism > Lipid metabolism

Fatty acid biosynthesis, elongation (module M00083, complete in this genome)
1. Acetyl-[acyl-carrier protein] + Malonyl-[acyl-carrier protein] => Acetoacetyl-[acp]. Acetyl-[acyl-carrier protein] + Malonyl-[acyl-carrier protein] <=> Acetoacetyl-[acp] + CO2 + Acyl-carrier protein (R04355, EC 2.3.1.179). Catalysed by 3-oxoacyl-[acyl-carrier-protein] synthase II: fabF (R0F63_02725).
2. Acetoacetyl-[acp] <=> (3R)-3-Hydroxybutanoyl-[acyl-carrier protein]. (3R)-3-Hydroxybutanoyl-[acyl-carrier protein] + NADP+ <=> Acetoacetyl-[acp] + NADPH + H+ (R04533, EC 1.1.1.100). Catalysed by 3-oxoacyl-[acyl-carrier protein] reductase: fabG (R0F63_05745).
3. (3R)-3-Hydroxybutanoyl-[acyl-carrier protein] <=> But-2-enoyl-[acyl-carrier protein]. (3R)-3-Hydroxybutanoyl-[acyl-carrier protein] <=> But-2-enoyl-[acyl-carrier protein] + H2O (R04428, EC 4.2.1.59). Catalysed by 3-hydroxyacyl-[acyl-carrier-protein] dehydratase: fabZ (R0F63_02190).
4. But-2-enoyl-[acyl-carrier protein] <=> Butyryl-[acp]. Reaction R04429 or R04430.
5. Butyryl-[acp] + Malonyl-[acyl-carrier protein] => 3-Oxohexanoyl-[acp]. Butyryl-[acp] + Malonyl-[acyl-carrier protein] <=> 3-Oxohexanoyl-[acp] + CO2 + Acyl-carrier protein (R04952, EC 2.3.1.179). Catalysed by 3-oxoacyl-[acyl-carrier-protein] synthase II: fabF.
6. 3-Oxohexanoyl-[acp] <=> (3R)-3-Hydroxyhexanoyl-[acyl-carrier protein]. (3R)-3-Hydroxyhexanoyl-[acyl-carrier protein] + NADP+ <=> 3-Oxohexanoyl-[acp] + NADPH + H+ (R04953, EC 1.1.1.100). Catalysed by 3-oxoacyl-[acyl-carrier protein] reductase: fabG.
7. (3R)-3-Hydroxyhexanoyl-[acyl-carrier protein] <=> trans-Hex-2-enoyl-[acp]. (3R)-3-Hydroxyhexanoyl-[acyl-carrier protein] <=> trans-Hex-2-enoyl-[acp] + H2O (R04954, EC 4.2.1.59). Catalysed by 3-hydroxyacyl-[acyl-carrier-protein] dehydratase: fabZ.
8. trans-Hex-2-enoyl-[acp] <=> Hexanoyl-[acp]. Reaction R04955 or R04956.
9. Hexanoyl-[acp] + Malonyl-[acyl-carrier protein] => 3-Oxooctanoyl-[acp]. Hexanoyl-[acp] + Malonyl-[acyl-carrier protein] <=> 3-Oxooctanoyl-[acp] + CO2 + Acyl-carrier protein (R04957, EC 2.3.1.179). Catalysed by 3-oxoacyl-[acyl-carrier-protein] synthase II: fabF.
10. 3-Oxooctanoyl-[acp] <=> (3R)-3-Hydroxyoctanoyl-[acyl-carrier protein]. (3R)-3-Hydroxyoctanoyl-[acyl-carrier protein] + NADP+ <=> 3-Oxooctanoyl-[acp] + NADPH + H+ (R04536, EC 1.1.1.100). Catalysed by 3-oxoacyl-[acyl-carrier protein] reductase: fabG.
11. (3R)-3-Hydroxyoctanoyl-[acyl-carrier protein] <=> trans-Oct-2-enoyl-[acp]. (3R)-3-Hydroxyoctanoyl-[acyl-carrier protein] <=> trans-Oct-2-enoyl-[acp] + H2O (R04537, EC 4.2.1.59). Catalysed by 3-hydroxyacyl-[acyl-carrier-protein] dehydratase: fabZ.
12. trans-Oct-2-enoyl-[acp] <=> Octanoyl-[acp]. Reaction R04958 or R04959.
13. Octanoyl-[acp] + Malonyl-[acyl-carrier protein] => 3-Oxodecanoyl-[acp]. Octanoyl-[acp] + Malonyl-[acyl-carrier protein] <=> 3-Oxodecanoyl-[acp] + CO2 + Acyl-carrier protein (R04960, EC 2.3.1.179). Catalysed by 3-oxoacyl-[acyl-carrier-protein] synthase II: fabF.
14. 3-Oxodecanoyl-[acp] <=> (3R)-3-Hydroxydecanoyl-[acyl-carrier protein]. (3R)-3-Hydroxydecanoyl-[acyl-carrier protein] + NADP+ <=> 3-Oxodecanoyl-[acp] + NADPH (R04534, EC 1.1.1.100). Catalysed by 3-oxoacyl-[acyl-carrier protein] reductase: fabG.
15. (3R)-3-Hydroxydecanoyl-[acyl-carrier protein] <=> trans-Dec-2-enoyl-[acp]. (3R)-3-Hydroxydecanoyl-[acyl-carrier protein] <=> trans-Dec-2-enoyl-[acp] + H2O (R04535, EC 4.2.1.59). Catalysed by 3-hydroxyacyl-[acyl-carrier-protein] dehydratase: fabZ.
16. trans-Dec-2-enoyl-[acp] <=> Decanoyl-[acp]. Reaction R04961 or R04962.
17. Decanoyl-[acp] + Malonyl-[acyl-carrier protein] => 3-Oxododecanoyl-[acp]. Decanoyl-[acp] + Malonyl-[acyl-carrier protein] <=> 3-Oxododecanoyl-[acp] + CO2 + Acyl-carrier protein (R04963, EC 2.3.1.179). Catalysed by 3-oxoacyl-[acyl-carrier-protein] synthase II: fabF.
18. 3-Oxododecanoyl-[acp] <=> (3R)-3-Hydroxydodecanoyl-[acyl-carrier protein]. (3R)-3-Hydroxydodecanoyl-[acyl-carrier protein] + NADP+ <=> 3-Oxododecanoyl-[acp] + NADPH + H+ (R04964, EC 1.1.1.100). Catalysed by 3-oxoacyl-[acyl-carrier protein] reductase: fabG.
19. (3R)-3-Hydroxydodecanoyl-[acyl-carrier protein] <=> trans-Dodec-2-enoyl-[acp]. (3R)-3-Hydroxydodecanoyl-[acyl-carrier protein] <=> trans-Dodec-2-enoyl-[acp] + H2O (R04965, EC 4.2.1.59). Catalysed by 3-hydroxyacyl-[acyl-carrier-protein] dehydratase: fabZ.
20. trans-Dodec-2-enoyl-[acp] <=> Dodecanoyl-[acyl-carrier protein]. Reaction R04724 or R04725.
21. Dodecanoyl-[acyl-carrier protein] + Malonyl-[acyl-carrier protein] => 3-Oxotetradecanoyl-[acp]. Dodecanoyl-[acyl-carrier protein] + Malonyl-[acyl-carrier protein] <=> 3-Oxotetradecanoyl-[acp] + CO2 + Acyl-carrier protein (R04726, EC 2.3.1.179). Catalysed by 3-oxoacyl-[acyl-carrier-protein] synthase II: fabF.
22. 3-Oxotetradecanoyl-[acp] <=> (3R)-3-Hydroxytetradecanoyl-[acyl-carrier protein]. (3R)-3-Hydroxytetradecanoyl-[acyl-carrier protein] + NADP+ <=> 3-Oxotetradecanoyl-[acp] + NADPH + H+ (R04566, EC 1.1.1.100). Catalysed by 3-oxoacyl-[acyl-carrier protein] reductase: fabG.
23. (3R)-3-Hydroxytetradecanoyl-[acyl-carrier protein] <=> trans-Tetradec-2-enoyl-[acp]. (3R)-3-Hydroxytetradecanoyl-[acyl-carrier protein] <=> trans-Tetradec-2-enoyl-[acp] + H2O (R04568, EC 4.2.1.59). Catalysed by 3-hydroxyacyl-[acyl-carrier-protein] dehydratase: fabZ.
24. trans-Tetradec-2-enoyl-[acp] <=> Tetradecanoyl-[acp]. Reaction R04966 or R04967.
25. Tetradecanoyl-[acp] + Malonyl-[acyl-carrier protein] => 3-Oxohexadecanoyl-[acp]. Tetradecanoyl-[acp] + Malonyl-[acyl-carrier protein] <=> 3-Oxohexadecanoyl-[acp] + CO2 + Acyl-carrier protein (R04968, EC 2.3.1.179). Catalysed by 3-oxoacyl-[acyl-carrier-protein] synthase II: fabF.
26. 3-Oxohexadecanoyl-[acp] <=> (3R)-3-Hydroxypalmitoyl-[acyl-carrier protein]. (3R)-3-Hydroxypalmitoyl-[acyl-carrier protein] + NADP+ <=> 3-Oxohexadecanoyl-[acp] + NADPH + H+ (R04543, EC 1.1.1.100). Catalysed by 3-oxoacyl-[acyl-carrier protein] reductase: fabG.
27. (3R)-3-Hydroxypalmitoyl-[acyl-carrier protein] <=> trans-Hexadec-2-enoyl-[acp]. (3R)-3-Hydroxypalmitoyl-[acyl-carrier protein] <=> trans-Hexadec-2-enoyl-[acp] + H2O (R04544, EC 4.2.1.59). Catalysed by 3-hydroxyacyl-[acyl-carrier-protein] dehydratase: fabZ.
28. trans-Hexadec-2-enoyl-[acp] <=> Hexadecanoyl-[acp]. Reaction R04969 or R04970.

Further reactions
  Malonyl-CoA => Malonyl-[acyl-carrier protein]. Malonyl-CoA + Acyl-carrier protein <=> CoA + Malonyl-[acyl-carrier protein] (R01626, EC 2.3.1.39). Catalysed by [acyl-carrier-protein] S-malonyltransferase: fabD (R0F63_01105).
  Acyl-[acyl-carrier protein] + Malonyl-[acyl-carrier protein] => 3-Oxoacyl-[acyl-carrier protein]. Acyl-[acyl-carrier protein] + Malonyl-[acyl-carrier protein] <=> 3-Oxoacyl-[acyl-carrier protein] + CO2 + Acyl-carrier protein (R02768, EC 2.3.1.179). Catalysed by 3-oxoacyl-[acyl-carrier-protein] synthase II: fabF.
  3-Oxoacyl-[acyl-carrier protein] <=> (3R)-3-Hydroxyacyl-[acyl-carrier protein]. (3R)-3-Hydroxyacyl-[acyl-carrier protein] + NADP+ <=> 3-Oxoacyl-[acyl-carrier protein] + NADPH + H+ (R02767, EC 1.1.1.100). Catalysed by 3-oxoacyl-[acyl-carrier protein] reductase: fabG.
  (3R)-3-Hydroxyacyl-[acyl-carrier protein] <=> trans-2,3-Dehydroacyl-[acyl-carrier protein]. (3R)-3-Hydroxyacyl-[acyl-carrier protein] <=> trans-2,3-Dehydroacyl-[acyl-carrier protein] + H2O (R10208, EC 4.2.1.59). Catalysed by 3-hydroxyacyl-[acyl-carrier-protein] dehydratase: fabZ.
  Hexadecanoyl-[acp] + Malonyl-[acyl-carrier protein] => 3-Oxostearoyl-[acp]. Hexadecanoyl-[acp] + Malonyl-[acyl-carrier protein] <=> 3-Oxostearoyl-[acp] + Acyl-carrier protein + CO2 (R07762, EC 2.3.1.179). Catalysed by 3-oxoacyl-[acyl-carrier-protein] synthase II: fabF.
  3-Oxostearoyl-[acp] <=> (3R)-3-Hydroxyoctadecanoyl-[acyl-carrier protein]. 3-Oxostearoyl-[acp] + NADPH + H+ <=> (3R)-3-Hydroxyoctadecanoyl-[acyl-carrier protein] + NADP+ (R07763, EC 1.1.1.100). Catalysed by 3-oxoacyl-[acyl-carrier protein] reductase: fabG.
  (3R)-3-Hydroxyoctadecanoyl-[acyl-carrier protein] <=> (2E)-Octadecenoyl-[acp]. (3R)-3-Hydroxyoctadecanoyl-[acyl-carrier protein] <=> (2E)-Octadecenoyl-[acp] + H2O (R07764, EC 2.3.1.-, 4.2.1.-). Catalysed by 3-hydroxyacyl-[acyl-carrier-protein] dehydratase: fabZ.

Modules complete in this genome
  Fatty acid biosynthesis, elongation (M00083)
